One subsystem of L_lactis_3A (DriesClose/Validation-PaRMMoSaHN), a genome-scale metabolic model of an organism or community that the file does not name: 8 reactions and 7 genes.

1. ATP:L-aspartate 4-phosphotransferase, EC 2.7.2.4
   ATP + L-Aspartate ⇌ ADP + 4-Phospho-L-aspartate  (cytosol)
   Genes: EABAIN_04025
   KEGG R00480; MetaNetX MNXR96085

2. L-Aspartate-4-semialdehyde:NADP+ oxidoreductase (phosphorylating), EC 1.2.1.11
   Phosphate + NADP + L-Aspartate4-semialdehyde ⇌ H+ + NADPH + 4-Phospho-L-aspartate  (cytosol)
   Genes: EABAIN_08735
   KEGG R02291; MetaNetX MNXR96039

3. L-Aspartate-4-semialdehyde hydro-lyase (adding pyruvate and cyclizing), EC 4.3.3.7, 4.2.1.52
   Pyruvate + L-Aspartate4-semialdehyde → H2O + H+ + (2S,4S)-4-Hydroxy-2,3,4,5-tetrahydrodipicolinate  (cytosol)
   Genes: EABAIN_08725

4. 2,3,4,5-Tetrahydrodipicolinate:NAD+ oxidoreductase, EC 1.17.1.8, 1.3.1.26
   H+ + NADH + (2S,4S)-4-Hydroxy-2,3,4,5-tetrahydrodipicolinate → H2O + NAD + tetrahydrodipicolinate  (cytosol)
   Genes: EABAIN_08045

5. 2,3,4,5-Tetrahydrodipicolinate:NADP+ oxidoreductase, EC 1.17.1.8, 1.3.1.26
   H+ + NADPH + (2S,4S)-4-Hydroxy-2,3,4,5-tetrahydrodipicolinate → H2O + NADP + tetrahydrodipicolinate  (cytosol)
   Genes: EABAIN_08045

6. LL-2,6-Diaminoheptanedioate 2-epimerase, EC 5.1.1.7
   LL-2,6-Diaminopimelate ⇌ meso-2,6-Diaminopimelate  (cytosol)
   KEGG R02735; MetaNetX MNXR97143

7. meso-2,6-diaminoheptanedioate carboxy-lyase (L-lysine-forming), EC 4.1.1.20
   H+ + meso-2,6-Diaminopimelate → CO2 + L-Lysine  (cytosol)
   Genes: EABAIN_06900
   KEGG R00451; MetaNetX MNXR97141

8. LL-2,6-diaminoheptanedioate:2-oxoglutarate aminotransferase, EC 2.6.1.83
   2-Oxoglutarate + LL-2,6-Diaminopimelate → H2O + H+ + L-Glutamate + tetrahydrodipicolinate  (cytosol)
   Genes: EABAIN_00200 or EABAIN_10010
   KEGG R07613; MetaNetX MNXR97144

Genes: EABAIN_06900, EABAIN_04025, EABAIN_08735, EABAIN_08725, EABAIN_08045, EABAIN_00200, EABAIN_10010

Subsystem: L-lysine biosynthesis VI